Ubiquinone and other terpenoid-quinone biosynthesis in Pelagibacter ubique (strain HTCC1062)
Subsystem of Path2Models BMID000000141928, a genome-scale metabolic model of Pelagibacter ubique (strain HTCC1062). It holds 19 reactions and 9 genes.
The model assigns no subsystems; reactions are grouped by the KEGG pathway of their KEGG reaction, so a group may be only a fragment of its pathway. Arrows are two-way because the pipeline did not curate directions.

reaction | equation | compartment | EC | gene rule | PMID
MNXR3953_i: S-adenosyl-L-methionine:3-(all-trans-octaprenyl)benzene-1,2-diol 2-O-methyltransferase | H(+) + 2-methoxy-6-(all-trans-octaprenyl)phenol + S-adenosyl-L-homocysteine <=> S-adenosyl-L-methionine + 3-(all-trans-octaprenyl)benzene-1,2-diol | intracellular | 2.1.1.222, 2.1.1.64 | ubiG [SAR11_0515] | -
MNXR15867_i: R04987 | 3-(all-trans-octaprenyl)benzene-1,2-diol + H2O + NADP(+) <=> H(+) + 2-octaprenylphenol + dioxygen + NADPH | intracellular | 1.14.13.- | ubiB [SAR11_0406] | -
MNXR18370_i: 2-polyprenylphenol,NADPH:oxygen oxidoreductase (6-hydroxylating) | H2O + NADP(+) + 2-Polyprenyl-6-hydroxyphenol <=> H(+) + dioxygen + 2-Polyprenylphenol + NADPH | intracellular | - | ubiB [SAR11_0406] | -
MNXR60918_i: R08775 | H2O + NADP(+) + 2-Polyprenyl-3-methyl-5-hydroxy-6-methoxy-1,4-benzoquinone <=> H(+) + dioxygen + NADPH + 2-Polyprenyl-3-methyl-6-methoxy-1,4-benzoquinone | intracellular | 1.14.13.- | SAR11_RS02100 [SAR11_0419] | -
MNXR60917_i: R08774 | S-adenosyl-L-homocysteine + 2-Polyprenyl-3-methyl-6-methoxy-1,4-benzoquinone <=> S-adenosyl-L-methionine + 2-Polyprenyl-6-methoxy-1,4-benzoquinone | intracellular | 2.1.1.201 | ubiE [SAR11_0407] | -
MNXR18374_i: R08773 | H2O + 2-Polyprenyl-6-methoxy-1,4-benzoquinone <=> dioxygen + 2-Polyprenyl-6-methoxyphenol | intracellular | 1.14.13.- | SAR11_RS01630 [SAR11_0323] | -
MNXR18371_i: S-adenosyl-L-methionine:3-polyprenylcatechol 1-O-methyltransferase | H(+) + S-adenosyl-L-homocysteine + 2-Polyprenyl-6-methoxyphenol <=> S-adenosyl-L-methionine + 2-Polyprenyl-6-hydroxyphenol | intracellular | 2.1.1.222 | ubiG [SAR11_0515] | -
MNXR60921_i: R08781 | S-adenosyl-L-homocysteine + Ubiquinone <=> S-adenosyl-L-methionine + 2-Polyprenyl-3-methyl-5-hydroxy-6-methoxy-1,4-benzoquinone | intracellular | 2.1.1.114, 2.1.1.64 | ubiG [SAR11_0515] | -
MNXR59897_i: R05614 | H(+) + S-adenosyl-L-homocysteine + Ubiquinone-8 <=> S-adenosyl-L-methionine + 5-hydroxy-6-methoxy-3-methyl-2-octaprenyl-1,4-benzoquinone | intracellular | 2.1.1.64 | ubiG [SAR11_0515] | -
MNXR60302_i: R06859 | H(+) + Phylloquinone + S-adenosyl-L-homocysteine <=> S-adenosyl-L-methionine + demethylphylloquinone | intracellular | 2.1.1.163 | ubiE [SAR11_0407] | -
MNXR59755_i: S-adenosyl-L-methione:demethylmenaquinone methyltransferase | H(+) + S-adenosyl-L-homocysteine + Menaquinone <=> S-adenosyl-L-methionine + 2-Demethylmenaquinone | intracellular | 2.1.1.163 | ubiE [SAR11_0407] | -
MNXR56039_i: methyltransferase | H(+) + S-adenosyl-L-homocysteine + 2-Octaprenyl-3-methyl-6-methoxy-1,4-benzoquinone <=> S-adenosyl-L-methionine + 6-methoxy-2-octaprenyl-1,4-benzoquinone | intracellular | 2.1.1.163, 2.1.1.201 | ubiE [SAR11_0407] | -
MNXR36135_i: R04989 | 2-methoxy-6-(all-trans-octaprenyl)phenol + dioxygen + NADPH <=> 6-methoxy-2-octaprenyl-1,4-benzoquinone + H2O + NADP(+) | intracellular | 1.14.13.- | SAR11_RS01630 [SAR11_0323] | -
MNXR59753_i: R04984 | H(+) + H2O + NADP(+) + 2-Hexaprenyl-3-methyl-5-hydroxy-6-methoxy-1,4-benzoquinone <=> H(+) + dioxygen + NADPH + 2-Hexaprenyl-3-methyl-6-methoxy-1,4-benzoquinone | intracellular | 1.14.13.- | SAR11_RS02100 [SAR11_0419] | -
MNXR59431_i: NADH:menaquinone oxidoreductase | H(+) + NADH(2-) + Menaquinone <=> NAD(+) + Menaquinol | intracellular | 1.6.5.2 | SAR11_RS06290 [SAR11_1255] | -
MNXR56398_i: NADH:phylloquinone oxidoreductase | H(+) + NADH(2-) + Phylloquinone <=> phyllohydroquinone + NAD(+) | intracellular | 1.6.5.2 | SAR11_RS06290 [SAR11_1255] | -
MNXR32524_i: L-tyrosine:2-oxoglutarate aminotransferase | 2-oxoglutarate + L-tyrosine zwitterion <=> 3-(4-hydroxyphenyl)pyruvate + L-glutamate | intracellular | 2.6.1.1, 2.6.1.5, 2.6.1.57, 2.6.1.9 | SAR11_RS00410 [SAR11_0080] or hisC [SAR11_0216] | -
MNXR59756_i: Polyisopentenylpyrolinate:4-hydroxybenzoate nonaprenyltransferase | H(+) + diphosphate(3-) + 4-Hydroxy-3-polyprenylbenzoate <=> 4-hydroxybenzoate + all-trans-Polyprenyl diphosphate | intracellular | 2.5.1.-, 2.5.1.39 | ubiA [SAR11_0145] | -
MNXR55621_i: all-trans-octaprenyl-diphosphate:4-hydroxybenzoate 3-octaprenyltransferase | 4-hydroxybenzoate + all-trans-Octaprenyl diphosphate <=> diphosphate(3-) + 4-hydroxy-3-octaprenylbenzoate | intracellular | 2.5.1.-, 2.5.1.39 | ubiA [SAR11_0145] | -